Lipopolysaccharide biosynthesis in Bacteroides eggerthii DSM 20697
Subsystem of AGORA 1.03 Bacteroides eggerthii DSM 20697, a genome-scale metabolic model of Bacteroides eggerthii DSM 20697. It holds 11 reactions and 11 genes.

1. 3-deoxy-D-manno-octulosonic-acid 8-phosphate synthease, reversible
   D-Arabinose 5-phosphate + H2O + Phosphoenolpyruvate <-> 3-Deoxy-D-manno-octulosonate 8-phosphate + phosphate  (cytosol)
   Genes: 483216.6.peg.925

2. 3-deoxy-manno-octulosonate-8-phosphatase, EC 3.1.3.45
   H2O + 3-Deoxy-D-manno-octulosonate 8-phosphate -> 3-Deoxy-D-manno-2-octulosonate + phosphate  (cytosol)
   Genes: 483216.6.peg.2463 or 483216.6.peg.2932

3. 3-deoxy-manno-octulosonate cytidylyltransferase, EC 2.7.7.38
   CTP + 3-Deoxy-D-manno-2-octulosonate -> CMP-3-deoxy-D-manno-octulosonate + Diphosphate  (cytosol)
   Genes: 483216.6.peg.2186

4. 3-deoxy-D-manno-octulosonic acid transferase
   CMP-3-deoxy-D-manno-octulosonate + KDO-lipid IV(A) <-> CMP + H+ + KDO(2)-lipid IV(A)  (cytosol)
   Genes: 483216.6.peg.2771

5. Endotoxin Synthesis (lauroyl transferase), EC 2.3.1.241
   Dodecanoyl-ACP (n-C12:0ACP) + KDO(2)-lipid IV(A) -> acyl carrier protein + KDO(2)-lipid IV(A) with laurate  (cytosol)
   Genes: 483216.6.peg.165

6. 3-deoxy-D-manno-octulosonic acid transferase, EC 2.4.99.12
   CMP-3-deoxy-D-manno-octulosonate + 2,3,23-Tetrakis(beta-hydroxymyristoyl)-D-glucosaminyl-1,6-beta-D-glucosamine 1,4-bisphosphate -> CMP + H+ + KDO-lipid IV(A)  (cytosol)
   Genes: 483216.6.peg.2771

7. dTDP-4-dehydrorhamnose reductase, reversible
   dTDP-4-dehydro-6-deoxy-L-mannose(2-) + H+ + NADPH <-> dTDP-L-rhamnose + NADP+  (cytosol)
   Genes: 483216.6.peg.1718

8. UDP-3-O-(3-hydroxymyristoyl)glucosamine acyltransferase, EC 2.3.1.191
   (R)-3-Hydroxytetradecanoyl-[acyl-carrier protein] + UDP-3-O-(3-hydroxytetradecanoyl)-D-glucosamine -> acyl carrier protein + H+ + UDP-2,3-bis(3-hydroxytetradecanoyl)glucosamine  (cytosol)
   Genes: 483216.6.peg.1600

9. Lipid A disaccaride synthase, EC 2.4.1.182
   2,3-Bis(3-hydroxytetradecanoyl)-beta-D-glucosaminyl 1-phosphate + UDP-2,3-bis(3-hydroxytetradecanoyl)glucosamine -> H+ + Lipid A Disaccharide + UDP  (cytosol)
   Genes: 483216.6.peg.1510

10. Tetraacyldisaccharide 4kinase, EC 2.7.1.130
   ATP + Lipid A Disaccharide -> ADP + H+ + 2,3,23-Tetrakis(beta-hydroxymyristoyl)-D-glucosaminyl-1,6-beta-D-glucosamine 1,4-bisphosphate  (cytosol)
   Genes: 483216.6.peg.479

11. UDP-sugar hydrolase, EC 3.6.1.54
   H2O + UDP-2,3-bis(3-hydroxytetradecanoyl)glucosamine -> 2 H+ + 2,3-Bis(3-hydroxytetradecanoyl)-beta-D-glucosaminyl 1-phosphate + UMP  (cytosol)
   Genes: 483216.6.peg.3343

Genes: 483216.6.peg.2771, 483216.6.peg.165, 483216.6.peg.2186, 483216.6.peg.2463, 483216.6.peg.2932, 483216.6.peg.925, 483216.6.peg.1510, 483216.6.peg.1718, 483216.6.peg.479, 483216.6.peg.1600, 483216.6.peg.3343